Shewanella_baltica_S30_bc25_testmultiplegenomes (TheMEMOLab/SalmonMicrobialGenomeAtlas_SMGA): Arginine and proline metabolism
Organism: Shewanella baltica
23 reactions and 22 genes.

- 5-Deoxyadenosine + Water -> 5-deoxyribose + Adenine in the cytosol. 5-deoxyadenosine nuclosidase, no gene assigned.
- N-acetyl-L-glutamate(2-) + ATP -> N-acetyl-L-gamma-glutamyl phosphate(3-) + ADP in the cytosol. acetylglutamate kinase (EC 2.7.2.8), encoded by Shewanella_baltica_S30_bc25__testmultiplegenomes.RAST.CDS.252.
- S-Adenosyl-L-methionine + proton -> S-Adenosylmethioninamine + Carbon dioxide in the cytosol. Adenosylmethionine Decarboxylase (EC 4.1.1.50), encoded by Shewanella_baltica_S30_bc25__testmultiplegenomes.RAST.CDS.2732.
- Allophanate + Water + 3 proton -> 2 Carbon dioxide + 2 Ammonium in the cytosol. allophanate hydrolase (EC 3.5.1.54), encoded by Shewanella_baltica_S30_bc25__testmultiplegenomes.RAST.CDS.7.
- L-arginine + proton -> agmatinium(2+) + Carbon dioxide in the cytosol. arginine decarboxylase (EC 4.1.1.19), encoded by Shewanella_baltica_S30_bc25__testmultiplegenomes.RAST.CDS.2733.
- agmatinium(2+) + Water -> N-Carbamoylputrescine + Ammonium in the cytosol. Agmantine deiminase, encoded by Shewanella_baltica_S30_bc25__testmultiplegenomes.RAST.CDS.1185.
- L-arginine + Succinyl-CoA -> Coenzyme A + proton + N2-Succinyl-L-arginine in the cytosol. Arginine succinyltransferase (EC 2.3.1.109), encoded by Shewanella_baltica_S30_bc25__testmultiplegenomes.RAST.CDS.604.
- 2 Water + 2 proton + N2-Succinyl-L-arginine -> Carbon dioxide + 2 Ammonium + N2-Succinyl-L-ornithine in the cytosol. Succinylarginine dihydrolase (EC 3.5.3.23), encoded by Shewanella_baltica_S30_bc25__testmultiplegenomes.RAST.CDS.1941.
- 2-Oxoglutarate + N2-Succinyl-L-ornithine -> L-glutamate + N2-Succinyl-L-glutamate 5-semialdehyde in the cytosol. Succinylornithine transaminase (EC 2.6.1.81), encoded by Shewanella_baltica_S30_bc25__testmultiplegenomes.RAST.CDS.602.
- ATP + L-glutamate + Putrescine -> ADP + gamma-glutamyl-putrescine + proton + hydrogenphosphate in the cytosol. gamma glutamyl putrescine synthase (EC 6.3.1.11), encoded by Shewanella_baltica_S30_bc25__testmultiplegenomes.RAST.CDS.3388.
- ATP + L-glutamate -> ADP + L-Glutamate 5-phosphate in the cytosol. glutamate 5-kinase (EC 2.7.2.11), encoded by Shewanella_baltica_S30_bc25__testmultiplegenomes.RAST.CDS.995 or Shewanella_baltica_S30_bc25__testmultiplegenomes.RAST.CDS.4543.
- L-Glutamate 5-phosphate + proton + Nicotinamide adenine dinucleotide phosphate - reduced <-> L-Glutamate 5-semialdehyde + Nicotinamide adenine dinucleotide phosphate + hydrogenphosphate in the cytosol. Glutamate-5-semialdehyde dehydrogenase, reversible, encoded by Shewanella_baltica_S30_bc25__testmultiplegenomes.RAST.CDS.996 or Shewanella_baltica_S30_bc25__testmultiplegenomes.RAST.CDS.4544.
- Water + Nicotinamide adenine dinucleotide + N2-Succinyl-L-glutamate 5-semialdehyde -> 2 proton + Nicotinamide adenine dinucleotide - reduced + N2-Succinyl-L-glutamate in the cytosol. Succinylglutamic semialdehyde dehydrogenase (EC 1.2.1.71), encoded by Shewanella_baltica_S30_bc25__testmultiplegenomes.RAST.CDS.605.
- Water + N2-Succinyl-L-glutamate -> L-glutamate + Succinate in the cytosol. Succinylglutamate desuccinylase (EC 3.5.1.96), encoded by Shewanella_baltica_S30_bc25__testmultiplegenomes.RAST.CDS.2154.
- creatinine + Water + proton <-> N-Methylhydantoin + Ammonium in the cytosol. Creatinine iminohydrolase, encoded by Shewanella_baltica_S30_bc25__testmultiplegenomes.RAST.CDS.3241.
- 4-hydroxy-2-oxoglutarate(2-) <-> glyoxylate + Pyruvate in the cytosol. 2-dehydro-3-deoxy-phosphogluconate aldolase (EC 4.1.3.16, 4.1.3.42), encoded by Shewanella_baltica_S30_bc25__testmultiplegenomes.RAST.CDS.2137 and Shewanella_baltica_S30_bc25__testmultiplegenomes.RAST.CDS.2137.
- gamma-glutamyl-gamma-butyraldehyde + Water + Nicotinamide adenine dinucleotide phosphate <-> gamma-glutamyl-gamma aminobutyric acid + 2 proton + Nicotinamide adenine dinucleotide phosphate - reduced in the cytosol. gamma-glutamyl-gamma aminobutyric acid dehydrogenase (EC 1.2.1.-), encoded by Shewanella_baltica_S30_bc25__testmultiplegenomes.RAST.CDS.3397.
- gamma-glutamyl-gamma aminobutyric acid + Water -> 4-Aminobutanoate + L-glutamate in the cytosol. gamma-glutamyl-gamma-aminobutyric acid hydrolase (EC 3.5.1.94), encoded by Shewanella_baltica_S30_bc25__testmultiplegenomes.RAST.CDS.3389.
- gamma-glutamyl-gamma-butyraldehyde + Water + Nicotinamide adenine dinucleotide <-> gamma-glutamyl-gamma aminobutyric acid + 2 proton + Nicotinamide adenine dinucleotide - reduced in the cytosol. Gamma-glutamyl-gamma aminobutyric acid dehydrogenase, NAD, encoded by Shewanella_baltica_S30_bc25__testmultiplegenomes.RAST.CDS.3397.
- 5-Methylthioadenosine + Water -> 5-Methylthio-D-ribose + Adenine in the cytosol. methylthioadenosine nucleosidase (EC 3.2.2.16, 3.2.2.9), encoded by Shewanella_baltica_S30_bc25__testmultiplegenomes.RAST.CDS.3330 and Shewanella_baltica_S30_bc25__testmultiplegenomes.RAST.CDS.3330.
- Nicotinamide adenine dinucleotide phosphate + L-proline <-> 1-Pyrroline-5-carboxylate + 2 proton + Nicotinamide adenine dinucleotide phosphate - reduced in the cytosol. L-ProlineNADP+ 5-oxidoreductase, encoded by Shewanella_baltica_S30_bc25__testmultiplegenomes.RAST.CDS.3194.
- Nicotinamide adenine dinucleotide + L-proline -> 1-Pyrroline-5-carboxylate + 2 proton + Nicotinamide adenine dinucleotide - reduced in the cytosol. L-ProlineNAD+ 5-Oxidoreductase (EC 1.5.1.2, 1.5.99.8), encoded by Shewanella_baltica_S30_bc25__testmultiplegenomes.RAST.CDS.3194.
- Flavin adenine dinucleotide oxidized + L-proline -> 1-Pyrroline-5-carboxylate + Flavin adenine dinucleotide reduced + proton in the cytosol. Proline Dehydrogenase (EC 1.5.-.-, 1.5.99.8), encoded by Shewanella_baltica_S30_bc25__testmultiplegenomes.RAST.CDS.3706.